phosphatidylcholine resynthesis via glycerophosphocholine in an organism or community that the file does not name
Subsystem of bin_003 (David-Lee86/min-com-choc), a genome-scale metabolic model of an organism or community that the file does not name. It holds 3 reactions and 1 gene.

reaction | equation | compartment | EC | gene rule | PMID
CDPcholine:1,2-diacylglycerol cholinephosphotransferase | a 1,2-diacyl-sn-glycerol + CDP-choline => a phosphatidylcholine + CMP + H+ | cytosol | - | - | -
phosphatidylcholine phospholipase | a phosphatidylcholine + 2 H2O => sn-glycero-3-phosphocholine + 2 a carboxylate + 2 H+ | cytosol | - | - | -
glycerophosphocholine phosphodiesterase | sn-glycero-3-phosphocholine + H2O => sn-glycerol 3-phosphate + choline + H+ | cytosol | - | bin_003_contig5_349858_350601_- | -